Nitrotoluene degradation in Parahaemophilus parainfluenzae
Subsystem of 729.347 (emmamglass/Bacterial_Pathogens_GENRE_Database), a genome-scale metabolic model of Parahaemophilus parainfluenzae. It holds 4 reactions and 6 genes.
The model file names no subsystems; reactions are grouped by the subsystem or pathway that their identifiers have in BiGG, VMH, KEGG or MetaCyc, so a group may be only a fragment of its pathway.
The model names genes by KEGG entries, such as abri:DFR85_13875. These are probably homologs, not this organism's own genes.

- 2,4-Diamino-6-nitrotoluene <-> 2,4-Diamino-6-hydroxylaminotoluene in the cytosol. rxn07824 (EC 1.12.99.6, 1.2.7.1, 1.2.99.2), encoded by abri:DFR85_13875 or hpr:PARA_06480 or thb:N186_03215 or hpr:PARA_06510 or tfr:BR63_06570.
- Trinitrotoluene + 2 NADPH + 2 H+ <-> 4-Hydroxylamino-2,6-dinitrotoluene + H2O + 2 NADP in the cytosol. rxn07804 (EC 1.-.-.-), encoded by mani:DP067_02240.
- 2 NADH + 2 H+ + Trinitrotoluene <-> H2O + 2 NAD + 4-Hydroxylamino-2,6-dinitrotoluene in the cytosol. rxn07807 (EC 1.-.-.-), encoded by mani:DP067_02240.
- 2 NADH + 2 H+ + Trinitrotoluene <-> 2-Hydroxylamino-4,6-dinitrotoluene + H2O + 2 NAD in the cytosol. rxn07832 (EC 1.-.-.-), encoded by mani:DP067_02240.

Genes: abri:DFR85_13875, hpr:PARA_06480, thb:N186_03215, hpr:PARA_06510, tfr:BR63_06570, mani:DP067_02240